A KEGG organism pathway
Organism: Desulfofustis limnaeus (Prokaryotes > Bacteria > Thermodesulfobacteriota > Desulfofustis) (part 1 of 2)
The steps and any description are KEGG's general ones. This genome's genes are matched to them by orthology.

Reaction sequence 1
(1) Pyruvate <=> (S)-2-Acetolactate. (S)-2-Acetolactate + CO2 <=> 2 Pyruvate (R00226, EC 2.2.1.6). Catalysed by acetolactate synthase I/II/III large subunit: ilvG (DPPLL_07540), ilvB-2 (DPPLL_11120), ilvB-1 (DPPLL_18690); acetolactate synthase I/III small subunit: ilvN (DPPLL_07520), DPPLL_18680.
(2) (S)-2-Acetolactate <=> 3-Hydroxy-3-methyl-2-oxobutanoic acid (R05071, EC 1.1.1.86). Catalysed by ketol-acid reductoisomerase: ilvC (DPPLL_34090).
(3) 3-Hydroxy-3-methyl-2-oxobutanoic acid <=> (R)-2,3-Dihydroxy-3-methylbutanoate. (R)-2,3-Dihydroxy-3-methylbutanoate + NADP+ <=> 3-Hydroxy-3-methyl-2-oxobutanoic acid + NADPH + H+ (R04440, EC 1.1.1.86). Catalysed by ketol-acid reductoisomerase: ilvC.
Alternative to steps 2-3: (S)-2-Acetolactate => (R)-2,3-Dihydroxy-3-methylbutanoate. (R)-2,3-Dihydroxy-3-methylbutanoate + NADP+ <=> (S)-2-Acetolactate + NADPH + H+ (R04439, EC 1.1.1.86). Catalysed by ketol-acid reductoisomerase: ilvC.
(4) (R)-2,3-Dihydroxy-3-methylbutanoate <=> 3-Methyl-2-oxobutanoic acid. (R)-2,3-Dihydroxy-3-methylbutanoate <=> 3-Methyl-2-oxobutanoic acid + H2O (R04441, EC 4.2.1.9). Catalysed by dihydroxy-acid dehydratase: ilvD (DPPLL_22820).
(5) 3-Methyl-2-oxobutanoic acid <=> L-Valine. L-Valine + 2-Oxoglutarate <=> 3-Methyl-2-oxobutanoic acid + L-Glutamate (R01214, EC 2.6.1.42). Catalysed by branched-chain amino acid aminotransferase: ilvE_1 (DPPLL_30150), ilvE_2 (DPPLL_31860).
(6) New starting compound: 2-Oxobutanoate <=> (S)-2-Aceto-2-hydroxybutanoate. Pyruvate + 2-Oxobutanoate <=> (S)-2-Aceto-2-hydroxybutanoate + CO2 (R08648, EC 2.2.1.6). Catalysed by acetolactate synthase I/II/III large subunit: ilvG, ilvB-2, ilvB-1; acetolactate synthase I/III small subunit: ilvN, DPPLL_18680.
(7) (S)-2-Aceto-2-hydroxybutanoate <=> (R)-3-Hydroxy-3-methyl-2-oxopentanoate (R05069, EC 1.1.1.86). Catalysed by ketol-acid reductoisomerase: ilvC.
(8) (R)-3-Hydroxy-3-methyl-2-oxopentanoate <=> (R)-2,3-Dihydroxy-3-methylpentanoate. (R)-2,3-Dihydroxy-3-methylpentanoate + NADP+ <=> (R)-3-Hydroxy-3-methyl-2-oxopentanoate + NADPH + H+ (R05068, EC 1.1.1.86). Catalysed by ketol-acid reductoisomerase: ilvC.
(9) (R)-2,3-Dihydroxy-3-methylpentanoate <=> (S)-3-Methyl-2-oxopentanoic acid. (R)-2,3-Dihydroxy-3-methylpentanoate <=> (S)-3-Methyl-2-oxopentanoic acid + H2O (R05070, EC 4.2.1.9). Catalysed by dihydroxy-acid dehydratase: ilvD.
(10) (S)-3-Methyl-2-oxopentanoic acid <=> L-Isoleucine. L-Isoleucine + 2-Oxoglutarate <=> (S)-3-Methyl-2-oxopentanoic acid + L-Glutamate (R02199, EC 2.6.1.42). Catalysed by branched-chain amino acid aminotransferase: ilvE_1, ilvE_2.

Reaction sequence 2
(1) L-Aspartate <=> 4-Phospho-L-aspartate. ATP + L-Aspartate <=> ADP + 4-Phospho-L-aspartate (R00480, EC 2.7.2.4). Catalysed by aspartate kinase: DPPLL_25690, DPPLL_26400.
(2) 4-Phospho-L-aspartate <=> L-Aspartate 4-semialdehyde. L-Aspartate 4-semialdehyde + Orthophosphate + NADP+ <=> 4-Phospho-L-aspartate + NADPH + H+ (R02291, EC 1.2.1.11). Catalysed by aspartate-semialdehyde dehydrogenase: asd (DPPLL_11090).
(3) L-Aspartate 4-semialdehyde <=> (2S,4S)-4-Hydroxy-2,3,4,5-tetrahydrodipicolinate. L-Aspartate 4-semialdehyde + Pyruvate <=> (2S,4S)-4-Hydroxy-2,3,4,5-tetrahydrodipicolinate + H2O (R10147, EC 4.3.3.7). Catalysed by 4-hydroxy-tetrahydrodipicolinate synthase: DPPLL_06070, dapA (DPPLL_35380).
(4) (2S,4S)-4-Hydroxy-2,3,4,5-tetrahydrodipicolinate <=> 2,3,4,5-Tetrahydrodipicolinate. 2,3,4,5-Tetrahydrodipicolinate + NAD+ + H2O <=> (2S,4S)-4-Hydroxy-2,3,4,5-tetrahydrodipicolinate + NADH + H+ (R04198, EC 1.17.1.8). Catalysed by 4-hydroxy-tetrahydrodipicolinate reductase: dapB1 (DPPLL_35390). Alternatively: 2,3,4,5-Tetrahydrodipicolinate + NADP+ + H2O <=> (2S,4S)-4-Hydroxy-2,3,4,5-tetrahydrodipicolinate + NADPH + H+ (R04199, EC 1.17.1.8). Catalysed by 4-hydroxy-tetrahydrodipicolinate reductase: dapB1.
(5) 2,3,4,5-Tetrahydrodipicolinate <=> LL-2,6-Diaminoheptanedioate. LL-2,6-Diaminoheptanedioate + 2-Oxoglutarate <=> 2,3,4,5-Tetrahydrodipicolinate + L-Glutamate + H2O (R07613, EC 2.6.1.83). Catalysed by LL-diaminopimelate aminotransferase: DPPLL_15600.
(6) LL-2,6-Diaminoheptanedioate <=> meso-2,6-Diaminoheptanedioate (R02735, EC 5.1.1.7). Catalysed by diaminopimelate epimerase: dapF (DPPLL_35360).
(7) meso-2,6-Diaminoheptanedioate <=> L-Lysine. meso-2,6-Diaminoheptanedioate <=> L-Lysine + CO2 (R00451, EC 4.1.1.20). Catalysed by diaminopimelate decarboxylase: lysA (DPPLL_11530).

Reaction sequence 3
(1) Phosphoenolpyruvate + D-Erythrose 4-phosphate <=> 2-Dehydro-3-deoxy-D-arabino-heptonate 7-phosphate. Phosphoenolpyruvate + D-Erythrose 4-phosphate + H2O <=> 2-Dehydro-3-deoxy-D-arabino-heptonate 7-phosphate + Orthophosphate (R01826, EC 2.5.1.54). Catalysed by 3-deoxy-7-phosphoheptulonate synthase: DPPLL_34740.
(2) 2-Dehydro-3-deoxy-D-arabino-heptonate 7-phosphate <=> 3-Dehydroquinate. 2-Dehydro-3-deoxy-D-arabino-heptonate 7-phosphate <=> 3-Dehydroquinate + Orthophosphate (R03083, EC 4.2.3.4). Catalysed by 3-dehydroquinate synthase: aroB (DPPLL_12780).
(3) 3-Dehydroquinate <=> 3-Dehydroshikimate. 3-Dehydroquinate <=> 3-Dehydroshikimate + H2O (R03084, EC 4.2.1.10). Catalysed by 3-dehydroquinate dehydratase II: aroQ (DPPLL_08210).
(4) 3-Dehydroshikimate <=> Shikimate. Shikimate + NADP+ <=> 3-Dehydroshikimate + NADPH + H+ (R02413, EC 1.1.1.25). Catalysed by shikimate dehydrogenase: aroE (DPPLL_23890).
(5) Shikimate <=> Shikimate 3-phosphate. ATP + Shikimate <=> ADP + Shikimate 3-phosphate (R02412, EC 2.7.1.71). Catalysed by shikimate kinase: aroK_1 (DPPLL_01420), aroK_2 (DPPLL_14080).
(6) Shikimate 3-phosphate <=> 5-O-(1-Carboxyvinyl)-3-phosphoshikimate. Phosphoenolpyruvate + Shikimate 3-phosphate <=> Orthophosphate + 5-O-(1-Carboxyvinyl)-3-phosphoshikimate (R03460, EC 2.5.1.19). Catalysed by 3-phosphoshikimate 1-carboxyvinyltransferase: aroA2 (DPPLL_23880).
(7) 5-O-(1-Carboxyvinyl)-3-phosphoshikimate <=> Chorismate. 5-O-(1-Carboxyvinyl)-3-phosphoshikimate <=> Chorismate + Orthophosphate (R01714, EC 4.2.3.5). Catalysed by chorismate synthase: aroC (DPPLL_28890).

Reaction sequence 4
(1) Chorismate <=> Anthranilate. Chorismate + Ammonia <=> Anthranilate + Pyruvate + H2O (R00985, EC 4.1.3.27). Catalysed by anthranilate synthase component I: trpE (DPPLL_17810); anthranilate synthase component II: DPPLL_17800. Alternatively: Chorismate + L-Glutamine <=> Anthranilate + Pyruvate + L-Glutamate (R00986, EC 4.1.3.27). Catalysed by anthranilate synthase component I: trpE; anthranilate synthase component II: DPPLL_17800.
(2) Anthranilate <=> N-(5-Phospho-D-ribosyl)anthranilate. N-(5-Phospho-D-ribosyl)anthranilate + Diphosphate <=> Anthranilate + 5-Phospho-alpha-D-ribose 1-diphosphate (R01073, EC 2.4.2.18). Catalysed by anthranilate phosphoribosyltransferase: trpD (DPPLL_17790).
(3) N-(5-Phospho-D-ribosyl)anthranilate <=> 1-(2-Carboxyphenylamino)-1-deoxy-D-ribulose 5-phosphate (R03509, EC 5.3.1.24). Catalysed by phosphoribosylanthranilate isomerase: trpF (DPPLL_17770).
(4) 1-(2-Carboxyphenylamino)-1-deoxy-D-ribulose 5-phosphate <=> Indoleglycerol phosphate. 1-(2-Carboxyphenylamino)-1-deoxy-D-ribulose 5-phosphate <=> Indoleglycerol phosphate + CO2 + H2O (R03508, EC 4.1.1.48). Catalysed by indole-3-glycerol phosphate synthase: trpC (DPPLL_17780).
(5) Indoleglycerol phosphate <=> L-Tryptophan. L-Serine + Indoleglycerol phosphate <=> L-Tryptophan + D-Glyceraldehyde 3-phosphate + H2O (R02722, EC 4.2.1.20). Catalysed by tryptophan synthase alpha chain: trpA (DPPLL_20850); tryptophan synthase beta chain: trpB1 (DPPLL_20840); tryptophan synthase beta chain: trpB (DPPLL_10520).

Reaction sequence 5
(1) 3-Methyl-2-oxobutanoic acid + Acetyl-CoA <=> alpha-Isopropylmalate. alpha-Isopropylmalate + CoA <=> Acetyl-CoA + 3-Methyl-2-oxobutanoic acid + H2O (R01213, EC 2.3.3.13). Catalysed by 2-isopropylmalate synthase: leuA (DPPLL_11130), cimA (DPPLL_31160).
(2) alpha-Isopropylmalate <=> (2R,3S)-3-Isopropylmalate. alpha-Isopropylmalate <=> 2-Isopropylmaleate + H2O (R03968, EC 4.2.1.33). Catalysed by 3-isopropylmalate/(R)-2-methylmalate dehydratase large subunit: leuC_1 (DPPLL_15070), leuC_2 (DPPLL_31680); 3-isopropylmalate/(R)-2-methylmalate dehydratase small subunit: leuD_1 (DPPLL_15060), leuD_2 (DPPLL_31670). Then: (2R,3S)-3-Isopropylmalate <=> 2-Isopropylmaleate + H2O (R04001, EC 4.2.1.33). Catalysed by 3-isopropylmalate/(R)-2-methylmalate dehydratase large subunit: leuC_1, leuC_2; 3-isopropylmalate/(R)-2-methylmalate dehydratase small subunit: leuD_1, leuD_2.
(3) (2R,3S)-3-Isopropylmalate => 4-Methyl-2-oxopentanoate. (2R,3S)-3-Isopropylmalate + NAD+ <=> (2S)-2-Isopropyl-3-oxosuccinate + NADH + H+ (R04426, EC 1.1.1.85). Catalysed by 3-isopropylmalate dehydrogenase: leuB (DPPLL_09940). Then: 4-Methyl-2-oxopentanoate + CO2 <=> (2S)-2-Isopropyl-3-oxosuccinate (R01652). Non-enzymatic.

Reaction sequence 6
(1) D-Glucose 1-phosphate <=> dTDP-glucose. dTTP + D-Glucose 1-phosphate <=> Diphosphate + dTDP-glucose (R02328, EC 2.7.7.24). Catalysed by glucose-1-phosphate thymidylyltransferase: rfbA (DPPLL_28400).
(2) dTDP-glucose <=> dTDP-4-oxo-6-deoxy-D-glucose. dTDP-glucose <=> dTDP-4-oxo-6-deoxy-D-glucose + H2O (R06513, EC 4.2.1.46). Catalysed by dTDP-glucose 4,6-dehydratase: rmlB (DPPLL_10440).
(3) dTDP-4-oxo-6-deoxy-D-glucose <=> dTDP-4-dehydro-beta-L-rhamnose (R06514, EC 5.1.3.13). Catalysed by dTDP-4-dehydrorhamnose 3,5-epimerase: rmlC (DPPLL_10450).
(4) dTDP-4-dehydro-beta-L-rhamnose <=> dTDP-L-rhamnose. dTDP-L-rhamnose + NADP+ <=> dTDP-4-dehydro-beta-L-rhamnose + NADPH + H+ (R02777, EC 1.1.1.133). Catalysed by dTDP-4-dehydrorhamnose reductase: DPPLL_28410.

Reaction sequence 7
(1) L-Serine <=> O-Acetyl-L-serine. L-Serine + Acetyl-CoA <=> O-Acetyl-L-serine + CoA (R00586, EC 2.3.1.30). Catalysed by serine O-acetyltransferase: DPPLL_09140, DPPLL_19750.
(2) O-Acetyl-L-serine + Hydrogen sulfide <=> L-Cysteine. O-Acetyl-L-serine + Hydrogen sulfide <=> L-Cysteine + Acetate (R00897, EC 2.5.1.47). Catalysed by cysteine synthase: DPPLL_09130.

Reaction sequence 8 (genes listed for only part of it)
(1) 5-Phospho-alpha-D-ribose 1-diphosphate <=> 1-(5-Phospho-D-ribosyl)-ATP. 1-(5-Phospho-D-ribosyl)-ATP + Diphosphate <=> ATP + 5-Phospho-alpha-D-ribose 1-diphosphate (R01071, EC 2.4.2.17). Catalysed by ATP phosphoribosyltransferase: hisG (DPPLL_16710).
(2) 1-(5-Phospho-D-ribosyl)-ATP <=> Phosphoribosyl-AMP. Reaction R04035. No gene is listed for this step.
(3) Phosphoribosyl-AMP <=> 5-(5-Phospho-D-ribosylaminoformimino)-1-(5-phosphoribosyl)-imidazole-4-carboxamide. Phosphoribosyl-AMP + H2O <=> 5-(5-Phospho-D-ribosylaminoformimino)-1-(5-phosphoribosyl)-imidazole-4-carboxamide (R04037, EC 3.5.4.19). Catalysed by phosphoribosyl-AMP cyclohydrolase: DPPLL_16720.
(4) 5-(5-Phospho-D-ribosylaminoformimino)-1-(5-phosphoribosyl)-imidazole-4-carboxamide <=> N-(5'-Phospho-D-1'-ribulosylformimino)-5-amino-1-(5''-phospho-D-ribosyl)-4-imidazolecarboxamide (R04640, EC 5.3.1.16). Catalysed by phosphoribosylformimino-5-aminoimidazole carboxamide ribotide isomerase: DPPLL_25220.
(5) N-(5'-Phospho-D-1'-ribulosylformimino)-5-amino-1-(5''-phospho-D-ribosyl)-4-imidazolecarboxamide <=> D-erythro-1-(Imidazol-4-yl)glycerol 3-phosphate. N-(5'-Phospho-D-1'-ribulosylformimino)-5-amino-1-(5''-phospho-D-ribosyl)-4-imidazolecarboxamide + L-Glutamine <=> D-erythro-1-(Imidazol-4-yl)glycerol 3-phosphate + 1-(5'-Phosphoribosyl)-5-amino-4-imidazolecarboxamide + L-Glutamate (R04558, EC 4.3.2.10). Catalysed by imidazole glycerol-phosphate synthase subunit HisF: DPPLL_15510.
(6) D-erythro-1-(Imidazol-4-yl)glycerol 3-phosphate <=> 3-(Imidazol-4-yl)-2-oxopropyl phosphate. D-erythro-1-(Imidazol-4-yl)glycerol 3-phosphate <=> 3-(Imidazol-4-yl)-2-oxopropyl phosphate + H2O (R03457, EC 4.2.1.19). Catalysed by imidazoleglycerol-phosphate dehydratase: hisB (DPPLL_11370).
(7) 3-(Imidazol-4-yl)-2-oxopropyl phosphate <=> L-Histidinol phosphate. L-Histidinol phosphate + 2-Oxoglutarate <=> 3-(Imidazol-4-yl)-2-oxopropyl phosphate + L-Glutamate (R03243, EC 2.6.1.9). Catalysed by histidinol-phosphate aminotransferase: hisC_1 (DPPLL_09270), hisC2 (DPPLL_25720), hisC_2 (DPPLL_34420).
(8) L-Histidinol phosphate <=> L-Histidinol. L-Histidinol phosphate + H2O <=> L-Histidinol + Orthophosphate (R03013, EC 3.1.3.15). Catalysed by histidinol-phosphatase (PHP family): hisK_1 (DPPLL_07380), hisK_2 (DPPLL_09760).
(9) L-Histidinol <=> L-Histidinal. L-Histidinol + NAD+ <=> L-Histidinal + NADH + H+ (R03012, EC 1.1.1.23). Catalysed by histidinol dehydrogenase: hisD (DPPLL_09920).
(10) L-Histidinal <=> L-Histidine. L-Histidinal + H2O + NAD+ <=> L-Histidine + NADH + H+ (R01163, EC 1.1.1.23). Catalysed by histidinol dehydrogenase: hisD.

Reaction sequence 9 (genes listed for only part of it)
(1) L-Glutamate <=> L-Glutamyl-tRNA(Glu). tRNA(Glu) + L-Glutamate + ATP <=> L-Glutamyl-tRNA(Glu) + Diphosphate + AMP (R05578, EC 6.1.1.17). Catalysed by glutamyl-tRNA synthetase: gltX (DPPLL_19050).
(2) L-Glutamyl-tRNA(Glu) <=> (S)-4-Amino-5-oxopentanoate. L-Glutamyl-tRNA(Glu) + NADPH + H+ <=> (S)-4-Amino-5-oxopentanoate + tRNA(Glu) + NADP+ (R04109, EC 1.2.1.70). Catalysed by glutamyl-tRNA reductase: hemA (DPPLL_24020).
(3) (S)-4-Amino-5-oxopentanoate <=> 5-Aminolevulinate. 5-Aminolevulinate <=> (S)-4-Amino-5-oxopentanoate (R02272, EC 5.4.3.8). Catalysed by glutamate-1-semialdehyde 2,1-aminomutase: hemL (DPPLL_01290).
(4) 5-Aminolevulinate <=> Porphobilinogen. 2 5-Aminolevulinate <=> Porphobilinogen + 2 H2O (R00036, EC 4.2.1.24). Catalysed by porphobilinogen synthase: hemB (DPPLL_10380).
(5) Porphobilinogen <=> Hydroxymethylbilane. 4 Porphobilinogen + H2O <=> Hydroxymethylbilane + 4 Ammonia (R00084, EC 2.5.1.61). Catalysed by hydroxymethylbilane synthase: DPPLL_37300.
(6) Hydroxymethylbilane <=> Uroporphyrinogen III. Hydroxymethylbilane <=> Uroporphyrinogen III + H2O (R03165, EC 4.2.1.75). Catalysed by uroporphyrinogen III methyltransferase / synthase: DPPLL_31980.
(7) Uroporphyrinogen III <=> Coproporphyrinogen III. Uroporphyrinogen III <=> Coproporphyrinogen III + 4 CO2 (R03197, EC 4.1.1.37). Catalysed by uroporphyrinogen decarboxylase: hemE (DPPLL_09900).
(8) Coproporphyrinogen III <=> Protoporphyrinogen IX. Reaction R03220 or R06895. No gene is listed for this step.
(9) Protoporphyrinogen IX <=> Protoporphyrin. Protoporphyrinogen IX + 3 Oxygen <=> Protoporphyrin + 3 Hydrogen peroxide (R03222, EC 1.3.3.4). Catalysed by protoporphyrinogen/coproporphyrinogen III oxidase: hemG (DPPLL_00020).
(10) Protoporphyrin <=> Heme. Protoporphyrin + Fe2+ <=> Heme + 2 H+ (R00310, EC 4.98.1.1). Catalysed by protoporphyrin/coproporphyrin ferrochelatase: hemH (DPPLL_04540).

Reaction sequence 10 (genes listed for only part of it)
(1) GTP <=> 2,5-Diamino-6-(5-phospho-D-ribosylamino)pyrimidin-4(3H)-one. GTP + 4 H2O <=> Formate + 2,5-Diamino-6-(5-phospho-D-ribosylamino)pyrimidin-4(3H)-one + 2 Orthophosphate (R00425, EC 3.5.4.25). Catalysed by 3,4-dihydroxy 2-butanone 4-phosphate synthase / GTP cyclohydrolase II: ribA (DPPLL_04730).
(2) 2,5-Diamino-6-(5-phospho-D-ribosylamino)pyrimidin-4(3H)-one <=> 5-Amino-6-(5'-phosphoribosylamino)uracil. 2,5-Diamino-6-(5-phospho-D-ribosylamino)pyrimidin-4(3H)-one + H2O <=> 5-Amino-6-(5'-phosphoribosylamino)uracil + Ammonia (R03459, EC 3.5.4.26). Catalysed by diaminohydroxyphosphoribosylaminopyrimidine deaminase / 5-amino-6-(5-phosphoribosylamino)uracil reductase: DPPLL_10930.
(3) 5-Amino-6-(5'-phosphoribosylamino)uracil <=> 5-Amino-6-(5'-phospho-D-ribitylamino)uracil. 5-Amino-6-(5'-phospho-D-ribitylamino)uracil + NADP+ <=> 5-Amino-6-(5'-phosphoribosylamino)uracil + NADPH + H+ (R03458, EC 1.1.1.193). Catalysed by diaminohydroxyphosphoribosylaminopyrimidine deaminase / 5-amino-6-(5-phosphoribosylamino)uracil reductase: DPPLL_10930.
(4) 5-Amino-6-(5'-phospho-D-ribitylamino)uracil <=> 5-Amino-6-(1-D-ribitylamino)uracil. Reaction R07280. No gene is listed for this step.
(5) New starting compound: D-Ribulose 5-phosphate <=> L-3,4-Dihydroxybutan-2-one 4-phosphate. D-Ribulose 5-phosphate <=> L-3,4-Dihydroxybutan-2-one 4-phosphate + Formate (R07281, EC 4.1.99.12). Catalysed by 3,4-dihydroxy 2-butanone 4-phosphate synthase / GTP cyclohydrolase II: ribA.
(6) 5-Amino-6-(1-D-ribitylamino)uracil + L-3,4-Dihydroxybutan-2-one 4-phosphate <=> 6,7-Dimethyl-8-(D-ribityl)lumazine. 5-Amino-6-(1-D-ribitylamino)uracil + L-3,4-Dihydroxybutan-2-one 4-phosphate <=> 6,7-Dimethyl-8-(D-ribityl)lumazine + 2 H2O + Orthophosphate (R04457, EC 2.5.1.78). Catalysed by 6,7-dimethyl-8-ribityllumazine synthase: ribH (DPPLL_04740).
(7) 6,7-Dimethyl-8-(D-ribityl)lumazine <=> Riboflavin. 2 6,7-Dimethyl-8-(D-ribityl)lumazine <=> Riboflavin + 5-Amino-6-(1-D-ribitylamino)uracil (R00066, EC 2.5.1.9). Catalysed by riboflavin synthase: ribE (DPPLL_04720).
(8) Riboflavin <=> FMN. ATP + Riboflavin <=> ADP + FMN (R00549, EC 2.7.1.26). Catalysed by riboflavin kinase / FMN adenylyltransferase: ribF (DPPLL_04680).
(9) FMN <=> FAD. ATP + FMN <=> Diphosphate + FAD (R00161, EC 2.7.7.2). Catalysed by riboflavin kinase / FMN adenylyltransferase: ribF.

Reaction sequence 11 (genes listed for only part of it)
(1) D-Glyceraldehyde 3-phosphate + Pyruvate <=> 1-Deoxy-D-xylulose 5-phosphate. Pyruvate + D-Glyceraldehyde 3-phosphate <=> 1-Deoxy-D-xylulose 5-phosphate + CO2 (R05636, EC 2.2.1.7). Catalysed by 1-deoxy-D-xylulose-5-phosphate synthase: dxs1 (DPPLL_18840).
(2) 1-Deoxy-D-xylulose 5-phosphate <=> 2-C-Methyl-D-erythritol 4-phosphate. 2-C-Methyl-D-erythritol 4-phosphate + NADP+ <=> 1-Deoxy-D-xylulose 5-phosphate + NADPH + H+ (R05688, EC 1.1.1.267). Catalysed by 1-deoxy-D-xylulose-5-phosphate reductoisomerase: dxr (DPPLL_05310).
(3) 2-C-Methyl-D-erythritol 4-phosphate <=> 4-(Cytidine 5'-diphospho)-2-C-methyl-D-erythritol. 2-C-Methyl-D-erythritol 4-phosphate + CTP <=> 4-(Cytidine 5'-diphospho)-2-C-methyl-D-erythritol + Diphosphate (R05633, EC 2.7.7.60). Catalysed by 2-C-methyl-D-erythritol 4-phosphate cytidylyltransferase / 2-C-methyl-D-erythritol 2,4-cyclodiphosphate synthase: ispDF (DPPLL_36150).
(4) 4-(Cytidine 5'-diphospho)-2-C-methyl-D-erythritol <=> 2-Phospho-4-(cytidine 5'-diphospho)-2-C-methyl-D-erythritol. 4-(Cytidine 5'-diphospho)-2-C-methyl-D-erythritol + ATP <=> 2-Phospho-4-(cytidine 5'-diphospho)-2-C-methyl-D-erythritol + ADP (R05634, EC 2.7.1.148). Catalysed by 4-diphosphocytidyl-2-C-methyl-D-erythritol kinase: ispE (DPPLL_19020).
(5) 2-Phospho-4-(cytidine 5'-diphospho)-2-C-methyl-D-erythritol <=> 2-C-Methyl-D-erythritol 2,4-cyclodiphosphate. 2-Phospho-4-(cytidine 5'-diphospho)-2-C-methyl-D-erythritol <=> 2-C-Methyl-D-erythritol 2,4-cyclodiphosphate + CMP (R05637, EC 4.6.1.12). Catalysed by 2-C-methyl-D-erythritol 4-phosphate cytidylyltransferase / 2-C-methyl-D-erythritol 2,4-cyclodiphosphate synthase: ispDF.
(6) 2-C-Methyl-D-erythritol 2,4-cyclodiphosphate <=> 1-Hydroxy-2-methyl-2-butenyl 4-diphosphate. 2-C-Methyl-D-erythritol 2,4-cyclodiphosphate + 2 Reduced ferredoxin <=> 1-Hydroxy-2-methyl-2-butenyl 4-diphosphate + H2O + 2 Oxidized ferredoxin (R08689, EC 1.17.7.1). Catalysed by (E)-4-hydroxy-3-methylbut-2-enyl-diphosphate synthase: ispG (DPPLL_05340). Alternatively: 1-Hydroxy-2-methyl-2-butenyl 4-diphosphate + H2O + Oxidized flavodoxin <=> 2-C-Methyl-D-erythritol 2,4-cyclodiphosphate + Reduced flavodoxin (R10859, EC 1.17.7.3). Catalysed by (E)-4-hydroxy-3-methylbut-2-enyl-diphosphate synthase: ispG.
(7) 1-Hydroxy-2-methyl-2-butenyl 4-diphosphate <=> Isopentenyl diphosphate. 1-Hydroxy-2-methyl-2-butenyl 4-diphosphate + 2 Reduced ferredoxin + 2 H+ <=> Isopentenyl diphosphate + 2 Oxidized ferredoxin + H2O (R05884, EC 1.17.7.4). Catalysed by 4-hydroxy-3-methylbut-2-en-1-yl diphosphate reductase: ispH1 (DPPLL_15590).
(8) Isopentenyl diphosphate <=> Dimethylallyl diphosphate. Reaction R01123. No gene is listed for this step.

Reaction sequence 12 (genes listed for only part of it)
(1) L-Glutamyl-tRNA(Glu) <=> (S)-4-Amino-5-oxopentanoate. Reaction R04109 (hemA), as in step 2 of reaction sequence 9.
(2) (S)-4-Amino-5-oxopentanoate <=> 5-Aminolevulinate. Reaction R02272 (hemL), as in step 3 of reaction sequence 9.
(3) 5-Aminolevulinate <=> Porphobilinogen. Reaction R00036 (hemB), as in step 4 of reaction sequence 9.
(4) Porphobilinogen <=> Hydroxymethylbilane. Reaction R00084 (DPPLL_37300), as in step 5 of reaction sequence 9.
(5) Hydroxymethylbilane <=> Uroporphyrinogen III. Reaction R03165 (DPPLL_31980), as in step 6 of reaction sequence 9.
(6) Uroporphyrinogen III <=> Precorrin 2. 2 S-Adenosyl-L-methionine + Uroporphyrinogen III <=> 2 S-Adenosyl-L-homocysteine + Precorrin 2 (R03194, EC 2.1.1.107). Catalysed by uroporphyrinogen III methyltransferase / synthase: DPPLL_31980.
(7) Precorrin 2 <=> Sirohydrochlorin. Precorrin 2 + NAD+ <=> Sirohydrochlorin + NADH + H+ (R03947, EC 1.3.1.76). Catalysed by precorrin-2 dehydrogenase: cysG (DPPLL_24040).
(8) Sirohydrochlorin <=> Siroheme. Reaction R02864. No gene is listed for this step.

Reaction sequence 13 (genes listed for only part of it)
(1) L-Aspartate <=> 4-Phospho-L-aspartate. Reaction R00480 (DPPLL_25690, DPPLL_26400), as in step 1 of reaction sequence 2.
(2) 4-Phospho-L-aspartate <=> L-Aspartate 4-semialdehyde. Reaction R02291 (asd), as in step 2 of reaction sequence 2.
(3) L-Aspartate 4-semialdehyde <=> L-Homoserine. L-Homoserine + NAD+ <=> L-Aspartate 4-semialdehyde + NADH + H+ (R01773, EC 1.1.1.3). Catalysed by homoserine dehydrogenase: hom (DPPLL_32010). Alternatively: L-Homoserine + NADP+ <=> L-Aspartate 4-semialdehyde + NADPH + H+ (R01775, EC 1.1.1.3). Catalysed by homoserine dehydrogenase: hom.
(4) L-Homoserine <=> O-Phospho-L-homoserine. Reaction R01771. No gene is listed for this step.
(5) O-Phospho-L-homoserine <=> L-Threonine. O-Phospho-L-homoserine + H2O <=> L-Threonine + Orthophosphate (R01466, EC 4.2.3.1). Catalysed by threonine synthase: thrC (DPPLL_21610).

Reaction sequence 14 (genes listed for only part of it)
(1) Ammonia <=> L-Glutamine. ATP + L-Glutamate + Ammonia <=> ADP + Orthophosphate + L-Glutamine (R00253, EC 6.3.1.2). Catalysed by glutamine synthetase: glnA_1 (DPPLL_20760), glnA_2 (DPPLL_28000), DPPLL_28320.
(2) L-Glutamine <=> Carbamoyl phosphate. 2 ATP + L-Glutamine + HCO3- + H2O <=> 2 ADP + Orthophosphate + L-Glutamate + Carbamoyl phosphate (R00575, EC 6.3.5.5). Catalysed by carbamoyl-phosphate synthase large subunit: DPPLL_04030, carB (DPPLL_24230); carbamoyl-phosphate synthase small subunit: carA (DPPLL_24220).
(3) Carbamoyl phosphate <=> L-Citrulline. Carbamoyl phosphate + L-Ornithine <=> Orthophosphate + L-Citrulline (R01398, EC 2.1.3.3). Catalysed by ornithine carbamoyltransferase: argF (DPPLL_35320).
(4) L-Citrulline <=> N-(L-Arginino)succinate. ATP + L-Citrulline + L-Aspartate <=> AMP + Diphosphate + N-(L-Arginino)succinate (R01954, EC 6.3.4.5). Catalysed by argininosuccinate synthase: argG (DPPLL_35330).
(5) N-(L-Arginino)succinate <=> L-Arginine. N-(L-Arginino)succinate <=> Fumarate + L-Arginine (R01086, EC 4.3.2.1). Catalysed by argininosuccinate lyase: argH (DPPLL_35340).
(6) L-Arginine <=> CO2 + Ammonia. Reaction R13308. No gene is listed for this step.

Reaction sequence 15 (genes listed for only part of it)
(1) Acetyl-CoA + Oxaloacetate <=> Citrate. Citrate + CoA <=> Acetyl-CoA + H2O + Oxaloacetate (R00351, EC 2.3.3.1, 2.3.3.5). Catalysed by citrate synthase: gltA_1 (DPPLL_04620), citZ (DPPLL_08800), gltA_2 (DPPLL_26460).
(2) Citrate <=> cis-Aconitate. Citrate <=> cis-Aconitate + H2O (R01325, EC 4.2.1.3). Catalysed by aconitate hydratase: DPPLL_22930.
(3) cis-Aconitate <=> Isocitrate. Isocitrate <=> cis-Aconitate + H2O (R01900, EC 4.2.1.3). Catalysed by aconitate hydratase: DPPLL_22930.
(4) Isocitrate <=> Glyoxylate. Reaction R00479. No gene is listed for this step.
(5) Acetyl-CoA + Glyoxylate => (S)-Malate. Reaction R00472 or R00473 then R10612. No gene is listed for this step.
(6) (S)-Malate <=> Oxaloacetate. (S)-Malate + NAD+ <=> Oxaloacetate + NADH + H+ (R00342, EC 1.1.1.37). Catalysed by malate dehydrogenase: mdh (DPPLL_24640).

Reaction sequence 16 (genes listed for only part of it)
(1) L-Valine <=> 3-Methyl-2-oxobutanoic acid. Reaction R01214 (ilvE_1, ilvE_2), as in step 5 of reaction sequence 1.
(2) 3-Methyl-2-oxobutanoic acid <=> 2-Dehydropantoate. 5,10-Methylenetetrahydrofolate + 3-Methyl-2-oxobutanoic acid + H2O <=> Tetrahydrofolate + 2-Dehydropantoate (R01226, EC 2.1.2.11). Catalysed by 3-methyl-2-oxobutanoate hydroxymethyltransferase: panB (DPPLL_04190).
(3) 2-Dehydropantoate <=> (R)-Pantoate. (R)-Pantoate + NADP+ <=> 2-Dehydropantoate + NADPH + H+ (R02472, EC 1.1.1.169). Catalysed by 2-dehydropantoate 2-reductase: DPPLL_00600.
(4) New starting compound: L-Aspartate <=> beta-Alanine. Reaction R00489. No gene is listed for this step.
(5) (R)-Pantoate + beta-Alanine <=> Pantothenate. ATP + (R)-Pantoate + beta-Alanine <=> AMP + Diphosphate + Pantothenate (R02473, EC 6.3.2.1). Catalysed by pantoate--beta-alanine ligase: panC (DPPLL_15290).

Reaction sequence 17 (genes listed for only part of it)
(1) D-Glucose 1-phosphate <=> ADP-glucose. ATP + D-Glucose 1-phosphate <=> Diphosphate + ADP-glucose (R00948, EC 2.7.7.27). Catalysed by glucose-1-phosphate adenylyltransferase: DPPLL_05460, glgC (DPPLL_05470).
(2) ADP-glucose <=> Amylose. ADP-glucose + Amylose <=> ADP + Amylose (R02421, EC 2.4.1.21). Catalysed by starch synthase: glgA1 (DPPLL_01430).
(3) Amylose <=> Starch (R02110, EC 2.4.1.18). Catalysed by 1,4-alpha-glucan branching enzyme: glgB (DPPLL_14630).
(4) Starch <=> Maltodextrin. Starch + n H2O <=> (n+1) Maltodextrin (R11261, EC 3.2.1.68). Catalysed by isoamylase: glgX (DPPLL_02050).
(5) Maltodextrin <=> 1-alpha-D-[(1->4)-alpha-D-Glucosyl](n-1)-alpha-D-glucopyranoside. Reaction R01824. No gene is listed for this step.
(6) 1-alpha-D-[(1->4)-alpha-D-Glucosyl](n-1)-alpha-D-glucopyranoside <=> alpha,alpha-Trehalose. Reaction R11256. No gene is listed for this step.

Reaction sequence 18
(1) Dimethylallyl diphosphate + Isopentenyl diphosphate <=> Geranyl diphosphate. Dimethylallyl diphosphate + Isopentenyl diphosphate <=> Diphosphate + Geranyl diphosphate (R01658, EC 2.5.1.1). Catalysed by geranylgeranyl diphosphate synthase, type II: DPPLL_18830.
(2) Geranyl diphosphate + Isopentenyl diphosphate <=> trans,trans-Farnesyl diphosphate. Geranyl diphosphate + Isopentenyl diphosphate <=> Diphosphate + trans,trans-Farnesyl diphosphate (R02003, EC 2.5.1.10). Catalysed by geranylgeranyl diphosphate synthase, type II: DPPLL_18830.
(3) trans,trans-Farnesyl diphosphate + Isopentenyl diphosphate <=> Geranylgeranyl diphosphate. trans,trans-Farnesyl diphosphate + Isopentenyl diphosphate <=> Diphosphate + Geranylgeranyl diphosphate (R02061, EC 2.5.1.29). Catalysed by geranylgeranyl diphosphate synthase, type II: DPPLL_18830.

Further reactions
3-Oxo-OPC8-CoA <=> OPC6-CoA. OPC6-CoA + Acetyl-CoA <=> CoA + 3-Oxo-OPC8-CoA (R07891, EC 2.3.1.16). Catalysed by acetyl-CoA acyltransferase: DPPLL_26810.
3-Oxo-OPC6-CoA <=> OPC4-CoA. OPC4-CoA + Acetyl-CoA <=> CoA + 3-Oxo-OPC6-CoA (R07895, EC 2.3.1.16). Catalysed by acetyl-CoA acyltransferase: DPPLL_26810.
3-Oxo-OPC4-CoA <=> (+)-7-Isojasmonic acid CoA. (+)-7-Isojasmonic acid CoA + Acetyl-CoA <=> CoA + 3-Oxo-OPC4-CoA (R07899, EC 2.3.1.16). Catalysed by acetyl-CoA acyltransferase: DPPLL_26810.
Acetyl-CoA <=> Acetoacetyl-CoA. 2 Acetyl-CoA <=> CoA + Acetoacetyl-CoA (R00238, EC 2.3.1.16, 2.3.1.9). Catalysed by acetyl-CoA C-acetyltransferase: DPPLL_33190; acetyl-CoA acyltransferase: DPPLL_26810.
trans-Anhydromevalonate 5-phosphate <=> Isopentenyl phosphate. trans-Anhydromevalonate 5-phosphate <=> Isopentenyl phosphate + CO2 (R12895, EC 4.1.1.126). Catalysed by flavin prenyltransferase: ubiX (DPPLL_14030).
2-Phosphoglycolate <=> Glycolate. 2-Phosphoglycolate + H2O <=> Glycolate + Orthophosphate (R01334, EC 3.1.3.18). Catalysed by phosphoglycolate phosphatase: DPPLL_08880, DPPLL_15670.
Glycolate + Oxygen <=> Glyoxylate + Hydrogen peroxide (R00475, EC 1.1.3.15). Catalysed by glycolate dehydrogenase FAD-linked subunit: glcD-1 (DPPLL_02190), glcD (DPPLL_18600), DPPLL_22620; glycolate dehydrogenase iron-sulfur subunit: DPPLL_18590, DPPLL_22610, DPPLL_28810.
Glyoxylate + L-Glutamate <=> 2-Oxoglutarate + Glycine. Glycine + 2-Oxoglutarate <=> Glyoxylate + L-Glutamate (R00372, EC 2.6.1.44, 2.6.1.-). Catalysed by alanine-glyoxylate transaminase / serine-glyoxylate transaminase / serine-pyruvate transaminase: DPPLL_22750; 2-aminoadipate transaminase: DPPLL_17950.
Glycine <=> L-Serine. 5,10-Methylenetetrahydrofolate + Glycine + H2O <=> Tetrahydrofolate + L-Serine (R00945, EC 2.1.2.1). Catalysed by glycine hydroxymethyltransferase: glyA (DPPLL_09650).
L-Serine + Glyoxylate <=> Hydroxypyruvate + Glycine (R00588, EC 2.6.1.45). Catalysed by alanine-glyoxylate transaminase / serine-glyoxylate transaminase / serine-pyruvate transaminase: DPPLL_22750.
Glycine <=> Ammonia. Glycine + Tetrahydrofolate + NAD+ <=> 5,10-Methylenetetrahydrofolate + Ammonia + CO2 + NADH + H+ (R01221, EC 1.4.1.27). Catalysed by glycine cleavage system P protein (glycine dehydrogenase) subunit 1: DPPLL_38170; glycine cleavage system P protein (glycine dehydrogenase) subunit 2: gcvP' (DPPLL_38180); dihydrolipoyl dehydrogenase: lpdA (DPPLL_11560), lpd (DPPLL_26150); glycine cleavage system T protein (aminomethyltransferase): DPPLL_38150; glycine cleavage system H protein: DPPLL_38160.
Demethylmenaquinol <=> Menaquinol. Demethylmenaquinol + S-Adenosyl-L-methionine <=> Menaquinol + S-Adenosyl-L-homocysteine (R09736, EC 2.1.1.163). Catalysed by demethylmenaquinone methyltransferase / 2-methoxy-6-polyprenyl-1,4-benzoquinol methylase: menG (DPPLL_11410).
4-Hydroxybenzoate + all-trans-Polyprenyl diphosphate <=> 4-Hydroxy-3-polyprenylbenzoate. all-trans-Polyprenyl diphosphate + 4-Hydroxybenzoate <=> 4-Hydroxy-3-polyprenylbenzoate + Diphosphate (R05000, EC 2.5.1.39). Catalysed by 4-hydroxybenzoate polyprenyltransferase: DPPLL_14040.
4-Hydroxy-3-polyprenylbenzoate <=> 2-Polyprenylphenol. 2-Polyprenylphenol + CO2 <=> 4-Hydroxy-3-polyprenylbenzoate (R04985, EC 4.1.1.98). Catalysed by flavin prenyltransferase: ubiX.
2-Methoxy-6-all-trans-polyprenyl-1,4-benzoquinol <=> 5-Methoxy-2-methyl-3-(all-trans-polyprenyl)benzene-1,4-diol. S-Adenosyl-L-methionine + 2-Methoxy-6-all-trans-polyprenyl-1,4-benzoquinol <=> S-Adenosyl-L-homocysteine + 5-Methoxy-2-methyl-3-(all-trans-polyprenyl)benzene-1,4-diol (R09737, EC 2.1.1.201). Catalysed by demethylmenaquinone methyltransferase / 2-methoxy-6-polyprenyl-1,4-benzoquinol methylase: menG.
D-Fructose 6-phosphate <=> D-Mannose 6-phosphate. D-Mannose 6-phosphate <=> D-Fructose 6-phosphate (R00772, EC 5.3.1.8). Catalysed by mannose-1-phosphate guanylyltransferase / mannose-6-phosphate isomerase: manC (DPPLL_28380).
D-Mannose 6-phosphate <=> D-Mannose 1-phosphate (R01818, EC 5.4.2.8). Catalysed by phosphomannomutase / phosphoglucomutase: xanA (DPPLL_28390).
D-Mannose 1-phosphate <=> GDP-mannose. GTP + D-Mannose 1-phosphate <=> Diphosphate + GDP-mannose (R00885, EC 2.7.7.13). Catalysed by mannose-1-phosphate guanylyltransferase: DPPLL_12000; mannose-1-phosphate guanylyltransferase / mannose-6-phosphate isomerase: manC.
Anthraniloyl-CoA <=> 2-Methylquinolin-4-ol. Anthraniloyl-CoA + 2 Malonyl-CoA <=> 2-Methylquinolin-4-ol + 3 CO2 + 3 CoA (R12049, EC 2.3.1.-). Catalysed by acyl carrier protein: DPPLL_06470, DPPLL_06580, acpP-1 (DPPLL_06620), DPPLL_06720, acpP (DPPLL_10890), DPPLL_16180, DPPLL_32790.
Indoleglycerol phosphate <=> Indole. Indoleglycerol phosphate <=> Indole + D-Glyceraldehyde 3-phosphate (R02340, EC 4.2.1.20). Catalysed by tryptophan synthase alpha chain: trpA; tryptophan synthase beta chain: trpB1; tryptophan synthase beta chain: trpB.
L-Methionine <=> S-Adenosyl-L-methionine. Orthophosphate + Diphosphate + S-Adenosyl-L-methionine <=> ATP + L-Methionine + H2O (R00177, EC 2.5.1.6). Catalysed by S-adenosylmethionine synthetase: metK (DPPLL_01150).
Phosphoenolpyruvate <=> 3-Phosphonopyruvate (R00661, EC 5.4.2.9). Catalysed by phosphoenolpyruvate phosphomutase / 2-hydroxyethylphosphonate cytidylyltransferase: DPPLL_12490.
3-Phosphonopyruvate <=> Phosphonoacetaldehyde. 3-Phosphonopyruvate <=> Phosphonoacetaldehyde + CO2 (R04053, EC 4.1.1.82). Catalysed by phosphonopyruvate decarboxylase: DPPLL_12500.
2-Hydroxyethylphosphonate <=> Cytidine 5'-{[hydroxy(2-hydroxyethyl)phosphonoyl]phosphate}. 2-Hydroxyethylphosphonate + CTP <=> Cytidine 5'-{[hydroxy(2-hydroxyethyl)phosphonoyl]phosphate} + Diphosphate (R12498, EC 2.7.7.104). Catalysed by phosphoenolpyruvate phosphomutase / 2-hydroxyethylphosphonate cytidylyltransferase: DPPLL_12490.
Chorismate <=> Prephenate (R01715, EC 5.4.99.5). Catalysed by chorismate mutase / prephenate dehydratase: DPPLL_15430.
Prephenate <=> Phenylpyruvate. Prephenate <=> Phenylpyruvate + H2O + CO2 (R01373, EC 4.2.1.51). Catalysed by chorismate mutase / prephenate dehydratase: DPPLL_15430.

The pathway described above: Biosynthesis of secondary metabolites - Desulfofustis limnaeus
KEGG pathway dlm01110
Class: Pathway map
